gapseq_com (YunliEricHsieh/IMIC): photorespiration
Organism: an organism or community that the file does not name
6 reactions and 6 genes.
The model file names no subsystems; reactions are grouped by the subsystem or pathway that their identifiers have in BiGG, VMH, KEGG or MetaCyc, so a group may be only a fragment of its pathway.

1. (S)-2-Hydroxy-acid:oxygen 2-oxidoreductase
   O2-c0 + (S)-2-Hydroxyacid-c0 => H2O2-c0 + 2-Oxo acid-c0  (c 8)
   Genes: HLX50_09250

2. Glycolate:oxygen 2-oxidoreductase
   Glycolate-c0 + O2-c0 => Glyoxalate-c0 + H2O2-c0  (c 8)
   Genes: HLX50_05805

3. 5,10-Methylenetetrahydrofolate:glycine hydroxymethyltransferase
   5-10-Methylenetetrahydrofolate-c0 + Glycine-c0 + H2O-c0 => Tetrahydrofolate-c0 + L-Serine-c0  (c 8)
   Genes: HLX50_22930

4. 5,10-Methylenetetrahydrofolate:glycine hydroxymethyltransferase
   Tetrahydrofolate-c0 + L-Serine-c0 => 5-10-Methylenetetrahydrofolate-c0 + Glycine-c0 + H2O-c0  (c 8)
   Genes: HLX50_20750

5. 2-Phosphoglycolate phosphohydrolase
   2-Phosphoglycolate-c0 + H2O-c0 => Glycolate-c0 + Phosphate-c0  (c 8)
   Genes: HLX50_10965

6. 5,10-methylenetetrahydromethanopterin:glycine hydroxymethyltransferase
   H4MPT-c0 + L-Serine-c0 => 5,10-Methylenetetrahydromethanopterin-c0 + Glycine-c0 + H2O-c0  (c 8)
   Genes: HLX50_20120

Genes: HLX50_05805, HLX50_22930, HLX50_10965, HLX50_09250, HLX50_20120, HLX50_20750